One subsystem of AGORA2 Enterococcus faecalis B1249, a genome-scale metabolic model of Enterococcus faecalis B1249, version 2.01: 7 reactions and 9 genes.

1. L-arabinitol:NADP oxidoreductase, EC 1.1.1.21
   L-arabinitol + NADP+ <=> L-arabinose + H+ + NADPH  (cytosol)
   Genes: SO3_RS11865 or SO3_RS09365

2. D-mannonate hydrolyase, EC 4.2.1.8
   D-Mannonate => 2-Dehydro-3-deoxy-D-gluconate + H2O  (cytosol)
   Genes: SO3_RS04875

3. 2-dehydro-3-deoxygluconokinase, EC 2.7.1.178, 2.7.1.45
   2-Dehydro-3-deoxy-D-gluconate + ATP => 2-Dehydro-3-deoxy-D-gluconate 6-phosphate + ADP + H+  (cytosol)
   Genes: SO3_RS17280 or SO3_RS07710

4. L-ribulose-5-phosphate 3-epimerase, EC 5.1.3.22, 5.-.-.-
   L-Ribulose 5-phosphate <=> L-Xylulose 5-phosphate  (cytosol)
   Genes: 1157380.3.155_38.peg

5. L-ribulose-phosphate 4-epimerase, EC 5.1.3.4
   L-Ribulose 5-phosphate <=> D-xylulose 5-phosphate(2-)  (cytosol)
   Genes: SO3_RS11835

6. Rhamnulokinase, EC 2.7.1.5
   ATP + L-xylulose <=> ADP + H+ + L-Xylulose 1-phosphate  (cytosol)
   Genes: SO3_RS07750

7. xylose isomerase, EC 5.3.1.5
   aldehydo-D-xylose <=> D-xylulose  (cytosol)
   Genes: SO3_RS09010

Genes: SO3_RS11865, SO3_RS09365, SO3_RS17280, SO3_RS07710, SO3_RS04875, 1157380.3.155_38.peg, SO3_RS11835, SO3_RS07750, SO3_RS09010

Subsystem: Pentose and glucuronate interconversions